Phosphatidylcholine Biosynthesis PC(18:2(9Z,12Z)/18:4(6Z,9Z,12Z,15Z)) (SMP0080637, PW081653)

Organism: Bos taurus
Category: Metabolite Pathway / Metabolic
Propagated by homology from SMP0014458

Summary:
Phosphatidylcholines (PC) are a class of phospholipids that incorporate a phosphocholine headgroup into a diacylglycerol backbone. They are the most abundant phospholipid in eukaryotic cell membranes and has both structural and signalling roles. In eukaryotes, there exist two phosphatidylcholine biosynthesis pathways: the Kennedy pathway and the methylation pathway. The Kennedy pathway begins with the direct phosphorylation of free choline into phosphocholine followed by conversion into CDP-choline and subsequently phosphatidylcholine. It is the major synthesis route in animals. The methylation pathway involves the 3 successive methylations of phosphatidylethanolamine to form phosphatidylcholine. The first reaction of the Kennedy pathway involves the cytosol-localized enzyme choline/ethanolamine kinase catalyzing the conversion of choline into phosphocholine. Second, choline-phosphate cytidylyltransferase, localized to the endoplasmic reticulum membrane, catalyzes the conversion of phosphocholine to CDP-choline. Last, choline/ethanolaminephosphotransferase catalyzes phosphatidylcholine biosynthesis from CDP-choline. It requires either magnesium or manganese ions as cofactors. A parallel Kennedy pathway forms phosphatidylethanolamine from ethanolamine - the only difference being a different enzyme, ethanolamine-phosphate cytidylyltransferase, catalyzing the second step. Phosphatidylethanolamine is also synthesized from phosphatidylserine in the mitochondrial membrane by phosphatidylserine decarboxylase. Phosphatidylethanolamine funnels into the methylation pathway in which phosphatidylethanolamine N-methyltransferase (PEMT) then catalyzes three sequential N-methylation steps to convert phosphatidylethanolamine to phosphatidylcholine. PEMT uses S-adenosyl-L-methionine as a methyl donor.

Reactions and transport:
1. PS(18:2(9Z,12Z)/18:4(6Z,9Z,12Z,15Z)) => PE(18:2(9Z,12Z)/18:4(6Z,9Z,12Z,15Z)) + Carbon dioxide; enzyme: Phosphatidylserine decarboxylase proenzyme, mitochondrial (PISD)
2. Transport: PE(18:2(9Z,12Z)/18:4(6Z,9Z,12Z,15Z)) [Mitochondrial Inner Membrane] => PE(18:2(9Z,12Z)/18:4(6Z,9Z,12Z,15Z)) [Mitochondrial membrane]
3. Transport: PE(18:2(9Z,12Z)/18:4(6Z,9Z,12Z,15Z)) [Endoplasmic Reticulum Membrane] => PE(18:2(9Z,12Z)/18:4(6Z,9Z,12Z,15Z)) [Mitochondrial membrane]
4. PE(18:2(9Z,12Z)/18:4(6Z,9Z,12Z,15Z)) + S-Adenosylmethionine => S-Adenosylhomocysteine + PE-NMe(18:2(9Z,12Z)/18:4(6Z,9Z,12Z,15Z)); enzyme: Phosphatidylethanolamine N-methyltransferase (PEMT)
5. PE-NMe(18:2(9Z,12Z)/18:4(6Z,9Z,12Z,15Z)) + S-Adenosylmethionine => S-Adenosylhomocysteine + PE-NMe2(18:2(9Z,12Z)/18:4(6Z,9Z,12Z,15Z)); enzyme: Phosphatidylethanolamine N-methyltransferase (PEMT); EC 2.1.1.71
6. PE-NMe2(18:2(9Z,12Z)/18:4(6Z,9Z,12Z,15Z)) + S-Adenosylmethionine => S-Adenosylhomocysteine + PC(18:2(9Z,12Z)/18:4(6Z,9Z,12Z,15Z)); enzyme: Phosphatidylethanolamine N-methyltransferase (PEMT); EC 2.1.1.71
7. Transport: PC(18:2(9Z,12Z)/18:4(6Z,9Z,12Z,15Z)) [Endoplasmic Reticulum Membrane] => PC(18:2(9Z,12Z)/18:4(6Z,9Z,12Z,15Z)) [Mitochondrial membrane]
8. Ethanolamine + Adenosine triphosphate => Adenosine diphosphate + Hydrogen Ion + O-Phosphoethanolamine; enzyme: Choline kinase alpha (CHKA); EC 2.7.1.82
9. Cytidine triphosphate + O-Phosphoethanolamine => CDP-Ethanolamine + Pyrophosphate; enzyme: Ethanolamine-phosphate cytidylyltransferase (PCYT2); EC 2.7.7.14
10. DG(18:2(9Z,12Z)/18:4(6Z,9Z,12Z,15Z)/0:0) + CDP-Ethanolamine => Cytidine monophosphate + PE(18:2(9Z,12Z)/18:4(6Z,9Z,12Z,15Z)); enzyme: Ethanolaminephosphotransferase 1 (SELENOI)
11. Choline + Adenosine triphosphate => Adenosine diphosphate + Phosphorylcholine; enzyme: Choline kinase alpha (CHKA)
12. Cytidine triphosphate + Phosphorylcholine => CDP-Choline + Pyrophosphate; enzyme: Ethanolamine-phosphate cytidylyltransferase (PCYT2); EC 2.7.7.15
13. DG(18:2(9Z,12Z)/18:4(6Z,9Z,12Z,15Z)/0:0) + CDP-Choline => Cytidine monophosphate + Hydrogen Ion + PC(18:2(9Z,12Z)/18:4(6Z,9Z,12Z,15Z)); enzyme: Ethanolaminephosphotransferase 1 (SELENOI)

Proteins:
Phosphatidylethanolamine N-methyltransferase (PEMT, Q7YRH6); Phosphatidylserine decarboxylase proenzyme, mitochondrial (PISD, Q58DH2); Ethanolamine-phosphate cytidylyltransferase (PCYT2, Q5EA75); Choline kinase alpha (CHKA, F1MI39); Ethanolaminephosphotransferase 1 (SELENOI, Q17QM4)

Metabolites:
Adenosine diphosphate; Adenosine triphosphate; CDP-Choline; CDP-Ethanolamine; Carbon dioxide; Choline; Cytidine monophosphate; Cytidine triphosphate; DG(18:2(9Z,12Z)/18:4(6Z,9Z,12Z,15Z)/0:0); Ethanolamine; Hydrogen Ion; O-Phosphoethanolamine; PC(18:2(9Z,12Z)/18:4(6Z,9Z,12Z,15Z)); PE(18:2(9Z,12Z)/18:4(6Z,9Z,12Z,15Z)); PE-NMe(18:2(9Z,12Z)/18:4(6Z,9Z,12Z,15Z)); PE-NMe2(18:2(9Z,12Z)/18:4(6Z,9Z,12Z,15Z)); PS(18:2(9Z,12Z)/18:4(6Z,9Z,12Z,15Z)); Phosphorylcholine; Pyrophosphate; S-Adenosylhomocysteine; S-Adenosylmethionine

References:
PMID 16305752, PMID 19393038, PMID 6859873